E. coli iJR904 (bioasp/meneco-pp): Purine and Pyrimidine Biosynthesis
Organism: an organism or community that the file does not name
18 reactions.
The model file names no subsystems; reactions are grouped by the subsystem or pathway that their identifiers have in BiGG, VMH, KEGG or MetaCyc, so a group may be only a fragment of its pathway.

1. Adenylosuccinate synthase (ADSS), EC 6.3.4.4
   asp-L + GTP C10H12N5O14P3 + IMP C10H11N4O8P => 2 H+ + Phosphate + N6-(1,2-Dicarboxyethyl)-AMP + GDP C10H12N5O11P2  (cytosol)

2. Adenylsuccinate lyase (ADSL1r), EC 4.3.2.2
   N6-(1,2-Dicarboxyethyl)-AMP <=> Fumarate + AMP C10H12N5O7P  (cytosol)

3. Adenylosuccinate lyase (ADSL2r), EC 4.3.2.2
   (S)-2-[5-Amino-1-(5-phospho-D-ribosyl)imidazole-4-carboxamido]succinate <=> 5-Amino-1-(5-Phospho-D-ribosyl)imidazole-4-carboxamide + Fumarate  (cytosol)

4. Phosphoribosylaminoimidazolecarboxamide formyltransferase (AICART), EC 2.1.2.3
   10-Formyltetrahydrofolate + 5-Amino-1-(5-Phospho-D-ribosyl)imidazole-4-carboxamide <=> 5,6,7,8-Tetrahydrofolate + 5-Formamido-1-(5-phospho-D-ribosyl)imidazole-4-carboxamide  (cytosol)

5. IMP cyclohydrolase (IMPC), EC 2.1.2.3, 3.5.4.10
   H2O + IMP C10H11N4O8P <=> 5-Formamido-1-(5-phospho-D-ribosyl)imidazole-4-carboxamide  (cytosol)

6. Phosphoribosylglycinamide formyltransferase (GARFT), EC 2.1.2.2
   10-Formyltetrahydrofolate + N1-(5-Phospho-D-ribosyl)glycinamide <=> N2-Formyl-N1-(5-phospho-D-ribosyl)glycinamide + H+ + 5,6,7,8-Tetrahydrofolate  (cytosol)

7. Phosphoribosylformylglycinamidine synthase (PRFGS), EC 6.3.5.3
   ATP C10H12N5O13P3 + N2-Formyl-N1-(5-phospho-D-ribosyl)glycinamide + gln-L + H2O => ADP C10H12N5O10P2 + H+ + glu-L + Phosphate + 2-(Formamido)-N1-(5-phospho-D-ribosyl)acetamidine  (cytosol)

8. Phosphoribosylaminoimidazole synthase (PRAIS), EC 6.3.3.1
   ATP C10H12N5O13P3 + 2-(Formamido)-N1-(5-phospho-D-ribosyl)acetamidine => ADP C10H12N5O10P2 + 2 H+ + Phosphate + 5-amino-1-(5-phospho-D-ribosyl)imidazole  (cytosol)

9. Phosphoribosylaminoimidazole carboxylase (AIRC2), EC 6.3.4.18
   5-amino-1-(5-phospho-D-ribosyl)imidazole + ATP C10H12N5O13P3 + Bicarbonate => ADP C10H12N5O10P2 + H+ + Phosphate + 5-phosphoribosyl-5-carboxyaminoimidazole  (cytosol)

10. Phosphoribosylaminoimidazole carboxylase (mutase rxn) (AIRC3), EC 5.4.99.18
   5-amino-1-(5-phospho-D-ribosyl)imidazole-4-carboxylate <=> 5-phosphoribosyl-5-carboxyaminoimidazole  (cytosol)

11. Fumarate dependent DHORD (DHORDfum), EC 1.3.98.1
   (S)-Dihydroorotate + Fumarate => Succinate + Orotate C5H3N2O4  (cytosol)

12. Aspartate carbamoyltransferase (ASPCT), EC 2.1.3.2
   asp-L + Carbamoyl phosphate => H+ + Phosphate + N-Carbamoyl-L-aspartate  (cytosol)

13. IMP dehydrogenase (IMPD), EC 1.1.1.205
   H2O + IMP C10H11N4O8P + NAD+ => H+ + Xanthosine 5'-phosphate + NADH  (cytosol)

14. GMP synthase (GMPS2), EC 6.3.5.2
   ATP C10H12N5O13P3 + gln-L + H2O + Xanthosine 5'-phosphate => 2 H+ + GMP C10H12N5O8P + glu-L + Diphosphate + AMP C10H12N5O7P  (cytosol)

15. Orotidine-5'-phosphate decarboxylase (OMPDC), EC 4.1.1.23
   H+ + Orotidine 5'-phosphate => CO2 + UMP C9H11N2O9P  (cytosol)

16. Phosphoribosylglycinamide synthase (PRAGSr), EC 6.3.4.13
   ATP C10H12N5O13P3 + Glycine + 5-Phospho-beta-D-ribosylamine <=> ADP C10H12N5O10P2 + H+ + N1-(5-Phospho-D-ribosyl)glycinamide + Phosphate  (cytosol)

17. GAR transformylase-T (GART), EC 2.1.2, 2.1.2.-
   ATP C10H12N5O13P3 + Formate + N1-(5-Phospho-D-ribosyl)glycinamide => N2-Formyl-N1-(5-phospho-D-ribosyl)glycinamide + ADP C10H12N5O10P2 + H+ + Phosphate  (cytosol)

18. Phosphoribosylaminoimidazolesuccinocarboxamide synthase (PRASCSi), EC 6.3.2.6
   5-amino-1-(5-phospho-D-ribosyl)imidazole-4-carboxylate + asp-L + ATP C10H12N5O13P3 => ADP C10H12N5O10P2 + H+ + Phosphate + (S)-2-[5-Amino-1-(5-phospho-D-ribosyl)imidazole-4-carboxamido]succinate  (cytosol)